SRR9275041.asm1 (Gibbons-Lab/2021_microbiome_course_data): Cell Envelope Biosynthesis
Organism: an organism or community that the file does not name
48 reactions and 23 genes.
The model file names no subsystems; reactions are grouped by the subsystem or pathway that their identifiers have in BiGG, VMH, KEGG or MetaCyc, so a group may be only a fragment of its pathway.

1. D-alanine-D-alanine ligase (reversible), EC 6.3.2.4
   2 D-Alanine + ATP <-> ADP + D-Alanyl-D-alanine + H+ + Phosphate  (cytosol)
   Genes: k141_25_17

2. UDP-N-acetylmuramoyl-L-alanyl-D-glutamyl-meso-2,6-diaminopimeloyl-D-alanyl-D-alanine synthetase, EC 6.3.2.10
   D-Alanyl-D-alanine + ATP + UDP-N-acetylmuramoyl-L-alanyl-D-gamma-glutamyl-meso-2,6-diaminopimelate -> ADP + H+ + Phosphate + UDP-N-acetylmuramoyl-L-alanyl-D-glutamyl-meso-2,6-diaminopimeloyl-D-alanyl-D-alanine  (cytosol)
   Genes: k141_40_29

3. Phospho-N-acetylmuramoyl-pentapeptide-transferase (meso-2,6-diaminopimelate), EC 2.7.8.13
   Undecaprenyl phosphate + UDP-N-acetylmuramoyl-L-alanyl-D-glutamyl-meso-2,6-diaminopimeloyl-D-alanyl-D-alanine -> Undecaprenyl-diphospho-N-acetylmuramoyl-L-alanyl-D-glutamyl-meso-2,6-diaminopimeloyl-D-alanyl-D-alanine + UMP  (cytosol)
   Genes: k141_40_30

4. UDP-N-acetylglucosamine-N-acetylmuramyl-(pentapeptide)pyrophosphoryl-undecaprenol N-acetylglucosamine transferase, EC 2.4.1.227
   UDP-N-acetyl-D-glucosamine + Undecaprenyl-diphospho-N-acetylmuramoyl-L-alanyl-D-glutamyl-meso-2,6-diaminopimeloyl-D-alanyl-D-alanine -> H+ + Undecaprenyl-diphospho-N-acetylmuramoyl-(N-acetylglucosamine)-L-ala-D-glu-meso-2,6-diaminopimeloyl-D-ala-D-ala + UDP  (cytosol)
   Genes: k141_40_33

5. Fatty-acid-CoA ligase (decanoate transport via vectoral Co-A coupling)
   ATP [cytosol] + CoA [cytosol] + Decanoate (n-C10:0) [periplasm] + H+ [periplasm] -> AMP [cytosol] + Decanoyl-CoA (n-C10:0CoA) [cytosol] + H+ [cytosol] + Diphosphate [cytosol]
   Genes: k141_30_47 or k141_54_1 or k141_6_21

6. Fatty-acid-CoA thioesterase (decanoate), EC 3.1.2.2
   Decanoyl-CoA (n-C10:0CoA) + H2O -> CoA + Decanoate (n-C10:0) + H+  (cytosol)
   Genes: k141_28_41

7. Fatty-acid-CoA ligase (dodecanoate transport via vectoral Co-A coupling)
   ATP [cytosol] + CoA [cytosol] + Dodecanoate (n-C12:0) [periplasm] + H+ [periplasm] -> AMP [cytosol] + Dodecanoyl-CoA (n-C12:0CoA) [cytosol] + H+ [cytosol] + Diphosphate [cytosol]
   Genes: k141_30_47 or k141_54_1 or k141_6_21

8. Fatty-acid-CoA thioesterase (dodecanoate), EC 3.1.2.2
   Dodecanoyl-CoA (n-C12:0CoA) + H2O -> CoA + Dodecanoate (n-C12:0) + H+  (cytosol)
   Genes: k141_28_41

9. Acyl-[acyl-carrier-protein] synthetase  (n-C12:0), EC 6.2.1.
   Acyl carrier protein + ATP + Dodecanoate (n-C12:0) -> AMP + Dodecanoyl-ACP (n-C12:0ACP) + Diphosphate  (cytosol)
   Genes: k141_6_21

10. Fatty-acyl-ACP hydrolase, EC 3.1.2.21
   Dodecanoyl-ACP (n-C12:0ACP) + H2O -> Acyl carrier protein + Dodecanoate (n-C12:0) + H+  (cytosol)
   Genes: k141_61_8

11. Acyl-[acyl-carrier-protein] synthetase  (n-C14:1), EC 6.2.1.20
   Acyl carrier protein + ATP + Tetradecenoate (n-C14:1) -> AMP + Diphosphate + Cis-tetradec-7-enoyl-[acyl-carrier protein] (n-C14:1)  (cytosol)
   Genes: k141_6_21

12. Fatty-acyl-ACP hydrolase, EC 3.1.2.14
   H2O + Cis-tetradec-7-enoyl-[acyl-carrier protein] (n-C14:1) -> Acyl carrier protein + H+ + Tetradecenoate (n-C14:1)  (cytosol)
   Genes: k141_61_8

13. Acyl-[acyl-carrier-protein] synthetase  (n-C16:1)
   Acyl carrier protein + ATP + Hexadecenoate (n-C16:1) -> AMP + Cis-hexadec-9-enoyl-[acyl-carrier protein] (n-C16:1) + Diphosphate  (cytosol)
   Genes: k141_6_21

14. Fatty-acyl-ACP hydrolase, EC 3.1.2.14
   H2O + Cis-hexadec-9-enoyl-[acyl-carrier protein] (n-C16:1) -> Acyl carrier protein + H+ + Hexadecenoate (n-C16:1)  (cytosol)
   Genes: k141_61_8

15. Acyl-[acyl-carrier-protein] synthetase  (n-C8:0), EC 6.2.1.
   Acyl carrier protein + ATP + Octanoate (n-C8:0) -> AMP + Octanoyl-ACP (n-C8:0ACP) + Diphosphate  (cytosol)
   Genes: k141_6_21

16. Fatty-acyl-ACP hydrolase, EC 3.1.2.21
   H2O + Octanoyl-ACP (n-C8:0ACP) -> Acyl carrier protein + H+ + Octanoate (n-C8:0)  (cytosol)

17. Fatty-acid-CoA ligase (tetradecanoate transport via vectoral Co-A coupling)
   ATP [cytosol] + CoA [cytosol] + H+ [periplasm] + Tetradecanoate (n-C14:0) [periplasm] -> AMP [cytosol] + H+ [cytosol] + Diphosphate [cytosol] + Tetradecanoyl-CoA (n-C14:0CoA) [cytosol]
   Genes: k141_30_47 or k141_54_1 or k141_6_21

18. Fatty-acid-CoA thioesterase (tetradecanoate), EC 3.1.2.2
   H2O + Tetradecanoyl-CoA (n-C14:0CoA) -> CoA + H+ + Tetradecanoate (n-C14:0)  (cytosol)
   Genes: k141_28_41

19. Fatty-acid-CoA ligase (tetradecenoate transport via vectoral Co-A coupling)
   ATP [cytosol] + CoA [cytosol] + H+ [periplasm] + Tetradecenoate (n-C14:1) [periplasm] -> AMP [cytosol] + H+ [cytosol] + Diphosphate [cytosol] + Tetradecenoyl-CoA (n-C14:1CoA) [cytosol]
   Genes: k141_30_47 or k141_54_1 or k141_6_21

20. Fatty-acid-CoA thioesterase (tetradecenoate)
   H2O + Tetradecenoyl-CoA (n-C14:1CoA) -> CoA + H+ + Tetradecenoate (n-C14:1)  (cytosol)
   Genes: k141_28_41

21. Fatty-acid-CoA ligase (hexadecanoate transport via vectoral Co-A coupling)
   ATP [cytosol] + CoA [cytosol] + H+ [periplasm] + Hexadecanoate (n-C16:0) [periplasm] -> AMP [cytosol] + H+ [cytosol] + Palmitoyl-CoA (n-C16:0CoA) [cytosol] + Diphosphate [cytosol]
   Genes: k141_30_47 or k141_54_1 or k141_6_21

22. Fatty-acid-CoA thioesterase (hexadecanoate), EC 3.1.2.2, 3.1.2.22
   H2O + Palmitoyl-CoA (n-C16:0CoA) -> CoA + H+ + Hexadecanoate (n-C16:0)  (cytosol)
   Genes: k141_28_41

23. Fatty-acid-CoA ligase (hexadecenoate transport via vectoral Co-A coupling)
   ATP [cytosol] + CoA [cytosol] + H+ [periplasm] + Hexadecenoate (n-C16:1) [periplasm] -> AMP [cytosol] + H+ [cytosol] + Hexadecenoyl-CoA (n-C16:1CoA) [cytosol] + Diphosphate [cytosol]
   Genes: k141_30_47 or k141_54_1 or k141_6_21

24. Fatty-acid-CoA thioesterase (hexadecenoate)
   H2O + Hexadecenoyl-CoA (n-C16:1CoA) -> CoA + H+ + Hexadecenoate (n-C16:1)  (cytosol)
   Genes: k141_28_41

25. Fatty-acid-CoA ligase (octadecanoate transport via vectoral Co-A coupling)
   ATP [cytosol] + CoA [cytosol] + H+ [periplasm] + Octadecanoate (n-C18:0) [periplasm] -> AMP [cytosol] + H+ [cytosol] + Diphosphate [cytosol] + Stearoyl-CoA (n-C18:0CoA) [cytosol]
   Genes: k141_30_47 or k141_54_1 or k141_6_21

26. Fatty-acid-CoA thioesterase (octadecanoate), EC 3.1.2.2
   H2O + Stearoyl-CoA (n-C18:0CoA) -> CoA + H+ + Octadecanoate (n-C18:0)  (cytosol)
   Genes: k141_28_41

27. Fatty-acid-CoA ligase (octadecenoate transport via vectoral Co-A coupling)
   ATP [cytosol] + CoA [cytosol] + H+ [periplasm] + Octadecenoate (n-C18:1) [periplasm] -> AMP [cytosol] + H+ [cytosol] + Octadecenoyl-CoA (n-C18:1CoA) [cytosol] + Diphosphate [cytosol]
   Genes: k141_30_47 or k141_54_1 or k141_6_21

28. Fatty-acid-CoA thioesterase (octadecenoate)
   H2O + Octadecenoyl-CoA (n-C18:1CoA) -> CoA + H+ + Octadecenoate (n-C18:1)  (cytosol)
   Genes: k141_28_41

29. Fatty-acid-CoA ligase (hexanoate transport via vectoral Co-A coupling)
   ATP [cytosol] + CoA [cytosol] + H+ [periplasm] + Hexanoate (n-C6:0) [periplasm] -> AMP [cytosol] + H+ [cytosol] + Hexanoyl-CoA (n-C6:0CoA) [cytosol] + Diphosphate [cytosol]
   Genes: k141_30_47 or k141_54_1 or k141_6_21

30. Fatty-acid-CoA thioesterase (hexanoate)
   H2O + Hexanoyl-CoA (n-C6:0CoA) -> CoA + H+ + Hexanoate (n-C6:0)  (cytosol)
   Genes: k141_28_41

31. Fatty-acid-CoA ligase (octanoate transport via vectoral Co-A coupling)
   ATP [cytosol] + CoA [cytosol] + H+ [periplasm] + Octanoate (n-C8:0) [periplasm] -> AMP [cytosol] + H+ [cytosol] + Octanoyl-CoA (n-C8:0CoA) [cytosol] + Diphosphate [cytosol]
   Genes: k141_30_47 or k141_54_1 or k141_6_21

32. Fatty-acid-CoA thioesterase (octanoate)
   H2O + Octanoyl-CoA (n-C8:0CoA) -> CoA + H+ + Octanoate (n-C8:0)  (cytosol)
   Genes: k141_28_41

33. Glucosamine-1-phosphate N-acetyltransferase, EC 2.3.1.157, 2.3.1.4
   Acetyl-CoA + D-Glucosamine 1-phosphate -> N-Acetyl-D-glucosamine 1-phosphate + CoA + H+  (cytosol)
   Genes: k141_18_12

34. UDP-N-acetylglucosamine diphosphorylase, EC 2.7.7.23
   N-Acetyl-D-glucosamine 1-phosphate + H+ + UTP -> Diphosphate + UDP-N-acetyl-D-glucosamine  (cytosol)
   Genes: k141_18_12

35. UDP-N-acetylglucosamine 1-carboxyvinyltransferase, EC 2.5.1.7
   Phosphoenolpyruvate + UDP-N-acetyl-D-glucosamine -> Phosphate + UDP-N-acetyl-3-O-(1-carboxyvinyl)-D-glucosamine  (cytosol)
   Genes: k141_3_41

36. UDP-N-acetylenolpyruvoylglucosamine reductase, EC 1.3.1.98
   H+ + NADPH + UDP-N-acetyl-3-O-(1-carboxyvinyl)-D-glucosamine -> NADP+ + UDP-N-acetylmuramate  (cytosol)
   Genes: k141_61_37

37. UDP-N-acetylmuramoyl-L-alanine synthetase, EC 6.3.2.8
   L-Alanine + ATP + UDP-N-acetylmuramate -> ADP + H+ + Phosphate + UDP-N-acetylmuramoyl-L-alanine  (cytosol)
   Genes: k141_40_34

38. UDP-N-acetylmuramoyl-L-alanyl-D-glutamate synthetase, EC 6.3.2.9
   ATP + D-Glutamate + UDP-N-acetylmuramoyl-L-alanine -> ADP + H+ + Phosphate + UDP-N-acetylmuramoyl-L-alanyl-D-glutamate  (cytosol)
   Genes: k141_40_31

39. UDP-N-acetylmuramoyl-L-alanyl-D-glutamyl-meso-2,6-diaminopimelate synthetase, EC 6.3.2.13
   Meso-2,6-Diaminoheptanedioate + ATP + UDP-N-acetylmuramoyl-L-alanyl-D-glutamate -> ADP + H+ + Phosphate + UDP-N-acetylmuramoyl-L-alanyl-D-gamma-glutamyl-meso-2,6-diaminopimelate  (cytosol)
   Genes: k141_40_29 or k141_40_31 or k141_40_58

40. UTP-glucose-1-phosphate uridylyltransferase (irreversible), EC 2.7.7.64, 2.7.7.9
   D-Glucose 1-phosphate + H+ + UTP -> Diphosphate + UDPglucose  (cytosol)
   Genes: k141_13_4 or k141_50_73

41. Glutamine-fructose-6-phosphate transaminase, EC 2.6.1.16
   D-Fructose 6-phosphate + L-Glutamine -> D-Glucosamine 6-phosphate + L-Glutamate  (cytosol)
   Genes: k141_41_7

42. Phosphoglucosamine mutase, EC 5.4.2.10
   D-Glucosamine 1-phosphate <-> D-Glucosamine 6-phosphate  (cytosol)
   Genes: k141_41_19

43. Glutamate racemase, EC 5.1.1.3
   D-Glutamate <-> L-Glutamate  (cytosol)
   Genes: k141_43_46

44. Myo-inositol 1-phosphatase, EC 3.1.3.25
   H2O + 1D-myo-Inositol 1-phosphate -> Myo-Inositol + Phosphate  (cytosol)
   Genes: k141_43_148

45. Undecaprenyl-diphosphatase
   H2O + Undecaprenyl diphosphate -> H+ + Phosphate + Undecaprenyl phosphate  (cytosol)
   Genes: k141_50_55

46. Undecaprenyl-diphosphatase (periplasm)
   H2O + Undecaprenyl diphosphate -> H+ + Phosphate + Undecaprenyl phosphate  (extracellular space)
   Genes: k141_50_55

47. GDP-mannose phyrophosphatase, EC 3.6.1.-, 3.6.1.21
   GDP-D-mannose + H2O -> GMP + 2 H+ + D-Mannose 1-phosphate  (cytosol)

48. Mannose-1-phosphate guanylyltransferase (GDP), EC 2.7.7.22
   GDP + H+ + D-Mannose 1-phosphate -> GDP-D-mannose + Phosphate  (cytosol)
   Genes: k141_30_39